# Microbial metabolism in diverse environments - Chlamydia trachomatis Ia/SotonIa3
KEGG pathway ctrj01120
Organism: Chlamydia trachomatis Ia/SotonIa3 (Prokaryotes > Bacteria > Chlamydiota > Chlamydia)
The steps and any description are KEGG's general ones. This genome's genes are matched to them by orthology.
Class: Pathway map

Pentose phosphate pathway (Pentose phosphate cycle) (module M00004, complete in this genome):
1. beta-D-Glucose 6-phosphate <=> D-Glucono-1,5-lactone 6-phosphate. beta-D-Glucose 6-phosphate + NADP+ <=> D-Glucono-1,5-lactone 6-phosphate + NADPH + H+ (R02736, EC 1.1.1.363, 1.1.1.49). Catalysed by glucose-6-phosphate 1-dehydrogenase: SOTONIA3_00192. Alternatively: beta-D-Glucose 6-phosphate + NAD+ <=> D-Glucono-1,5-lactone 6-phosphate + NADH + H+ (R10907, EC 1.1.1.363). Catalysed by glucose-6-phosphate 1-dehydrogenase: SOTONIA3_00192.
2. D-Glucono-1,5-lactone 6-phosphate <=> 6-Phospho-D-gluconate. D-Glucono-1,5-lactone 6-phosphate + H2O <=> 6-Phospho-D-gluconate (R02035, EC 3.1.1.31). Catalysed by 6-phosphogluconolactonase: SOTONIA3_00193.
3. 6-Phospho-D-gluconate <=> D-Ribulose 5-phosphate. 6-Phospho-D-gluconate + NADP+ <=> D-Ribulose 5-phosphate + CO2 + NADPH + H+ (R01528, EC 1.1.1.44). Catalysed by 6-phosphogluconate dehydrogenase: SOTONIA3_00066. Alternatively: 6-Phospho-D-gluconate + NAD+ <=> D-Ribulose 5-phosphate + CO2 + NADH + H+ (R10221, EC 1.1.1.343). Catalysed by 6-phosphogluconate dehydrogenase: SOTONIA3_00066.
4. D-Ribulose 5-phosphate <=> D-Xylulose 5-phosphate (R01529, EC 5.1.3.1). Catalysed by ribulose-phosphate 3-epimerase: SOTONIA3_00123.
5. From the product of step 3: D-Ribulose 5-phosphate <=> D-Ribose 5-phosphate. D-Ribose 5-phosphate <=> D-Ribulose 5-phosphate (R01056, EC 5.3.1.6). Catalysed by ribose 5-phosphate isomerase A: SOTONIA3_00222.
6. D-Ribose 5-phosphate + D-Xylulose 5-phosphate <=> Sedoheptulose 7-phosphate + D-Glyceraldehyde 3-phosphate. Sedoheptulose 7-phosphate + D-Glyceraldehyde 3-phosphate <=> D-Ribose 5-phosphate + D-Xylulose 5-phosphate (R01641, EC 2.2.1.1). Catalysed by transketolase: SOTONIA3_00805.
7. Sedoheptulose 7-phosphate + D-Glyceraldehyde 3-phosphate <=> D-Erythrose 4-phosphate + D-Fructose 6-phosphate (R08575, EC 2.2.1.2). Catalysed by transaldolase: SOTONIA3_00324.
8. D-Erythrose 4-phosphate + D-Xylulose 5-phosphate <=> D-Fructose 6-phosphate + D-Glyceraldehyde 3-phosphate. D-Fructose 6-phosphate + D-Glyceraldehyde 3-phosphate <=> D-Erythrose 4-phosphate + D-Xylulose 5-phosphate (R01067, EC 2.2.1.1). Catalysed by transketolase: SOTONIA3_00805.
9. D-Fructose 6-phosphate <=> alpha-D-Glucose 6-phosphate. alpha-D-Glucose 6-phosphate <=> D-Fructose 6-phosphate (R13199, EC 5.3.1.9). Catalysed by glucose-6-phosphate isomerase: SOTONIA3_00398.
10. alpha-D-Glucose 6-phosphate <=> beta-D-Glucose 6-phosphate (R02739, EC 5.3.1.9). Catalysed by glucose-6-phosphate isomerase: SOTONIA3_00398.

Reductive pentose phosphate cycle (Calvin cycle) (module M00165, partly present):
1. CO2 + D-Ribulose 1,5-bisphosphate <=> 3-Phospho-D-glycerate. Reaction R00024. No gene is listed for this step.
2. 3-Phospho-D-glycerate <=> 3-Phospho-D-glyceroyl phosphate. ATP + 3-Phospho-D-glycerate <=> ADP + 3-Phospho-D-glyceroyl phosphate (R01512, EC 2.7.2.3). Catalysed by phosphoglycerate kinase: SOTONIA3_00740.
3. 3-Phospho-D-glyceroyl phosphate <=> D-Glyceraldehyde 3-phosphate. D-Glyceraldehyde 3-phosphate + Orthophosphate + NAD+ <=> 3-Phospho-D-glyceroyl phosphate + NADH + H+ (R01061, EC 1.2.1.12). Catalysed by glyceraldehyde 3-phosphate dehydrogenase (phosphorylating): SOTONIA3_00539.
4. D-Glyceraldehyde 3-phosphate <=> Glycerone phosphate (R01015, EC 5.3.1.1). Catalysed by triosephosphate isomerase (TIM): SOTONIA3_00344.
5. D-Glyceraldehyde 3-phosphate + Glycerone phosphate <=> D-Fructose 1,6-bisphosphate. D-Fructose 1,6-bisphosphate <=> Glycerone phosphate + D-Glyceraldehyde 3-phosphate (R01068, EC 4.1.2.13). Catalysed by fructose-bisphosphate aldolase, class I: SOTONIA3_00224.
6. D-Fructose 1,6-bisphosphate <=> D-Fructose 6-phosphate. Reaction R00762. No gene is listed for this step.
7. D-Fructose 6-phosphate + D-Glyceraldehyde 3-phosphate <=> D-Erythrose 4-phosphate + D-Xylulose 5-phosphate. Reaction R01067 (SOTONIA3_00805), as in step 8 of module M00004.
8. D-Erythrose 4-phosphate + Glycerone phosphate <=> Sedoheptulose 1,7-bisphosphate. Sedoheptulose 1,7-bisphosphate <=> Glycerone phosphate + D-Erythrose 4-phosphate (R01829, EC 4.1.2.13). Catalysed by fructose-bisphosphate aldolase, class I: SOTONIA3_00224.
9. From the product of step 7: D-Erythrose 4-phosphate + D-Fructose 6-phosphate <=> Sedoheptulose 7-phosphate + D-Glyceraldehyde 3-phosphate. Reaction R08575 (SOTONIA3_00324), as in step 7 of module M00004.
10. From the product of step 8: Sedoheptulose 1,7-bisphosphate <=> Sedoheptulose 7-phosphate. Reaction R01845. No gene is listed for this step.
11. Sedoheptulose 7-phosphate + D-Glyceraldehyde 3-phosphate <=> D-Ribose 5-phosphate + D-Xylulose 5-phosphate. Reaction R01641 (SOTONIA3_00805), as in step 6 of module M00004.
12. D-Ribose 5-phosphate <=> D-Ribulose 5-phosphate. Reaction R01056 (SOTONIA3_00222), as in step 5 of module M00004.
13. From the product of step 11: D-Xylulose 5-phosphate <=> D-Ribulose 5-phosphate. Reaction R01529 (SOTONIA3_00123), as in step 4 of module M00004.
14. D-Ribulose 5-phosphate <=> D-Ribulose 1,5-bisphosphate. Reaction R01523. No gene is listed for this step.

Further reactions:
- Acetyl-CoA <=> Malonyl-CoA. ATP + Acetyl-CoA + HCO3- <=> ADP + Orthophosphate + Malonyl-CoA (R00742, EC 6.4.1.2). Catalysed by acetyl-CoA carboxylase, biotin carboxylase subunit: SOTONIA3_00126; acetyl-CoA carboxylase carboxyl transferase subunit alpha: SOTONIA3_00276; acetyl-CoA carboxylase carboxyl transferase subunit beta: SOTONIA3_00304; acetyl-CoA carboxylase biotin carboxyl carrier protein: SOTONIA3_00125.
- Succinate <=> Fumarate. Quinone + Succinate <=> Hydroquinone + Fumarate (R02164, EC 1.3.5.1). Catalysed by succinate dehydrogenase flavoprotein subunit: SOTONIA3_00628; succinate dehydrogenase iron-sulfur subunit: SOTONIA3_00627; succinate dehydrogenase cytochrome b subunit: SOTONIA3_00629.
- Fumarate <=> (S)-Malate. (S)-Malate <=> Fumarate + H2O (R01082, EC 4.2.1.2). Catalysed by fumarate hydratase, class II: SOTONIA3_00916.
- Oxaloacetate <=> (S)-Malate. (S)-Malate + NAD+ <=> Oxaloacetate + NADH + H+ (R00342, EC 1.1.1.37). Catalysed by malate dehydrogenase: SOTONIA3_00396.
- Succinate <=> Succinyl-CoA. ATP + Succinate + CoA <=> ADP + Orthophosphate + Succinyl-CoA (R00405, EC 6.2.1.5). Catalysed by succinyl-CoA synthetase alpha subunit: SOTONIA3_00881; succinyl-CoA synthetase beta subunit: SOTONIA3_00880.
- Glycine <=> L-Serine. 5,10-Methylenetetrahydrofolate + Glycine + H2O <=> Tetrahydrofolate + L-Serine (R00945, EC 2.1.2.1). Catalysed by glycine hydroxymethyltransferase: SOTONIA3_00458.
- 2-Phospho-D-glycerate <=> Phosphoenolpyruvate. 2-Phospho-D-glycerate <=> Phosphoenolpyruvate + H2O (R00658, EC 4.2.1.11). Catalysed by enolase 1/2/3: SOTONIA3_00623.
- 10-Formyltetrahydrofolate <=> 5,10-Methenyltetrahydrofolate. 5,10-Methenyltetrahydrofolate + H2O <=> 10-Formyltetrahydrofolate + H+ (R01655, EC 3.5.4.9). Catalysed by methylenetetrahydrofolate dehydrogenase (NADP+) / methenyltetrahydrofolate cyclohydrolase: SOTONIA3_00081.
- 5,10-Methenyltetrahydrofolate <=> 5,10-Methylenetetrahydrofolate. 5,10-Methylenetetrahydrofolate + NADP+ <=> 5,10-Methenyltetrahydrofolate + NADPH (R01220, EC 1.5.1.5). Catalysed by methylenetetrahydrofolate dehydrogenase (NADP+) / methenyltetrahydrofolate cyclohydrolase: SOTONIA3_00081.
- (2R)-3-Sulfolactate <=> 3-Sulfopyruvate. (2R)-3-Sulfolactate + NAD+ <=> 3-Sulfopyruvate + NADH + H+ (R07136, EC 1.1.1.37). Catalysed by malate dehydrogenase: SOTONIA3_00396.
- L-Aspartate <=> 4-Phospho-L-aspartate. ATP + L-Aspartate <=> ADP + 4-Phospho-L-aspartate (R00480, EC 2.7.2.4). Catalysed by aspartate kinase: SOTONIA3_00382.
- 4-Phospho-L-aspartate <=> L-Aspartate 4-semialdehyde. L-Aspartate 4-semialdehyde + Orthophosphate + NADP+ <=> 4-Phospho-L-aspartate + NADPH + H+ (R02291, EC 1.2.1.11). Catalysed by aspartate-semialdehyde dehydrogenase: SOTONIA3_00383.
- D-Fructose 6-phosphate <=> D-Fructose 1,6-bisphosphate. ATP + D-Fructose 6-phosphate <=> ADP + D-Fructose 1,6-bisphosphate (R00756, EC 2.7.1.11). Catalysed by 6-phosphofructokinase 1: SOTONIA3_00212.
- Sulfite <=> Hydrogen sulfide. Hydrogen sulfide + 3 NADP+ + 3 H2O <=> Sulfite + 3 NADPH + 3 H+ (R00858, EC 1.8.1.2). Catalysed by sulfite reductase (NADPH) flavoprotein alpha-component: SOTONIA3_00461.
- Pyruvate <=> Phosphoenolpyruvate. ATP + Pyruvate <=> ADP + Phosphoenolpyruvate (R00200, EC 2.7.1.40). Catalysed by pyruvate kinase: SOTONIA3_00349.
- Pyruvate <=> Acetyl-CoA. Pyruvate + CoA + NAD+ <=> Acetyl-CoA + CO2 + NADH + H+ (R00209, EC 1.2.1.104). Catalysed by pyruvate dehydrogenase E1 component subunit alpha: SOTONIA3_00256; pyruvate dehydrogenase E1 component subunit beta: SOTONIA3_00257; dihydrolipoyl dehydrogenase: SOTONIA3_00593; pyruvate dehydrogenase E2 component (dihydrolipoyllysine-residue acetyltransferase): SOTONIA3_00258.
- Oxaloacetate <=> Phosphoenolpyruvate. GTP + Oxaloacetate <=> GDP + Phosphoenolpyruvate + CO2 (R00431, EC 4.1.1.32). Catalysed by phosphoenolpyruvate carboxykinase (GTP): SOTONIA3_00758.
- Oxaloacetate <=> Phosphoenolpyruvate. ITP + Oxaloacetate <=> IDP + Phosphoenolpyruvate + CO2 (R00726, EC 4.1.1.32). Catalysed by phosphoenolpyruvate carboxykinase (GTP): SOTONIA3_00758.
- 2-Oxoglutarate <=> Succinyl-CoA. 2-Oxoglutarate + CoA + NAD+ <=> Succinyl-CoA + CO2 + NADH + H+ (R08549, EC 1.2.1.105). Catalysed by 2-oxoglutarate dehydrogenase E1 component: SOTONIA3_00056; dihydrolipoyl dehydrogenase: SOTONIA3_00593; 2-oxoglutarate dehydrogenase E2 component (dihydrolipoamide succinyltransferase): SOTONIA3_00057, SOTONIA3_00421.
- L-Glutamate <=> L-Glutamyl-tRNA(Glu). tRNA(Glu) + L-Glutamate + ATP <=> L-Glutamyl-tRNA(Glu) + Diphosphate + AMP (R05578, EC 6.1.1.17). Catalysed by glutamyl-tRNA synthetase: SOTONIA3_00472.
- L-Glutamyl-tRNA(Glu) <=> (S)-4-Amino-5-oxopentanoate. L-Glutamyl-tRNA(Glu) + NADPH + H+ <=> (S)-4-Amino-5-oxopentanoate + tRNA(Glu) + NADP+ (R04109, EC 1.2.1.70). Catalysed by glutamyl-tRNA reductase: SOTONIA3_00705.
- (S)-4-Amino-5-oxopentanoate <=> 5-Aminolevulinate. 5-Aminolevulinate <=> (S)-4-Amino-5-oxopentanoate (R02272, EC 5.4.3.8). Catalysed by glutamate-1-semialdehyde 2,1-aminomutase: SOTONIA3_00219.
- 5-Aminolevulinate <=> Porphobilinogen. 2 5-Aminolevulinate <=> Porphobilinogen + 2 H2O (R00036, EC 4.2.1.24). Catalysed by porphobilinogen synthase: SOTONIA3_00673.
- Porphobilinogen <=> Hydroxymethylbilane. 4 Porphobilinogen + H2O <=> Hydroxymethylbilane + 4 Ammonia (R00084, EC 2.5.1.61). Catalysed by hydroxymethylbilane synthase: SOTONIA3_00310.
- Hydroxymethylbilane <=> Uroporphyrinogen III. Hydroxymethylbilane <=> Uroporphyrinogen III + H2O (R03165, EC 4.2.1.75). Catalysed by uroporphyrinogen-III synthase: SOTONIA3_00459.
- D-Fructose 6-phosphate <=> D-Fructose 1,6-bisphosphate. Diphosphate + D-Fructose 6-phosphate <=> Orthophosphate + D-Fructose 1,6-bisphosphate (R00764, EC 2.7.1.90). Catalysed by diphosphate-dependent phosphofructokinase: SOTONIA3_00214.
- L-Serine <=> 5,10-Methylenetetrahydromethanopterin. L-Serine + 5,6,7,8-Tetrahydromethanopterin <=> 5,10-Methylenetetrahydromethanopterin + Glycine + H2O (R09099, EC 2.1.2.1). Catalysed by glycine hydroxymethyltransferase: SOTONIA3_00458.
- 2-Phospho-D-glycerate <=> 3-Phospho-D-glycerate (R01518, EC 5.4.2.11). Catalysed by 2,3-bisphosphoglycerate-dependent phosphoglycerate mutase: SOTONIA3_00770.
- alpha-D-Glucose 6-phosphate <=> beta-D-Fructose 6-phosphate (R02740, EC 5.3.1.9). Catalysed by glucose-6-phosphate isomerase: SOTONIA3_00398.
- 4-Hydroxybenzoate <=> Phenol. 4-Hydroxybenzoate <=> Phenol + CO2 (R01238, EC 4.1.1.61). Catalysed by flavin prenyltransferase: SOTONIA3_00229; 4-hydroxybenzoate decarboxylase subunit C: SOTONIA3_00087.
- L-Aspartate 4-semialdehyde <=> (2S,4S)-4-Hydroxy-2,3,4,5-tetrahydrodipicolinate. L-Aspartate 4-semialdehyde + Pyruvate <=> (2S,4S)-4-Hydroxy-2,3,4,5-tetrahydrodipicolinate + H2O (R10147, EC 4.3.3.7). Catalysed by 4-hydroxy-tetrahydrodipicolinate synthase: SOTONIA3_00381.
- 3'-Phosphoadenylyl sulfate <=> Adenylyl sulfate. 3'-Phosphoadenylyl sulfate + H2O <=> Adenylyl sulfate + Orthophosphate (R00508, EC 3.1.3.7). Catalysed by 3'(2'), 5'-bisphosphate nucleotidase: SOTONIA3_00830.
- D-Fructose 1-phosphate <=> Glycerone phosphate. D-Fructose 1-phosphate <=> Glycerone phosphate + D-Glyceraldehyde (R02568, EC 4.1.2.13). Catalysed by fructose-bisphosphate aldolase, class I: SOTONIA3_00224.
- LL-2,6-Diaminoheptanedioate <=> meso-2,6-Diaminoheptanedioate (R02735, EC 5.1.1.7). Catalysed by diaminopimelate epimerase: SOTONIA3_00456.
- 2,3,4,5-Tetrahydrodipicolinate <=> (2S,4S)-4-Hydroxy-2,3,4,5-tetrahydrodipicolinate. 2,3,4,5-Tetrahydrodipicolinate + NAD+ + H2O <=> (2S,4S)-4-Hydroxy-2,3,4,5-tetrahydrodipicolinate + NADH + H+ (R04198, EC 1.17.1.8). Catalysed by 4-hydroxy-tetrahydrodipicolinate reductase: SOTONIA3_00384.
- 2,3,4,5-Tetrahydrodipicolinate <=> (2S,4S)-4-Hydroxy-2,3,4,5-tetrahydrodipicolinate. 2,3,4,5-Tetrahydrodipicolinate + NADP+ + H2O <=> (2S,4S)-4-Hydroxy-2,3,4,5-tetrahydrodipicolinate + NADPH + H+ (R04199, EC 1.17.1.8). Catalysed by 4-hydroxy-tetrahydrodipicolinate reductase: SOTONIA3_00384.

Modules complete in this genome:
- Pentose phosphate pathway (Pentose phosphate cycle) (M00004)
- Pentose phosphate pathway, oxidative phase, glucose-6P => ribulose-5P (M00006)
- Pentose phosphate pathway, non-oxidative phase, fructose-6P => ribose-5P (M00007)
